Genome-scale model of Yarrowia lipolytica W29 (Ampholyt/ppa-yli-comparison), a genome-scale metabolic model of Yarrowia lipolytica: subsystems with one or two reactions

1. ATPase, cytosolic, EC 3.6.1.5
   H2O_H2O [cytosol] + ATP_C10H16N5O13P3 [cytosol] → phosphate_H3O4P [cytosol] + ADP_C10H15N5O10P2 [cytosol] + H+_p+1 [extracellular space]
   Genes: COBRAProtein208
Subsystem: Maintenance

1. diphthine synthase, EC 2.1.1.98
   S-adenosyl-L-methionine_C15H22N6O5S + 2-(3-amino-3-carboxypropyl)-L-histidine_C10H16N4O4 → H+_p+1 + S-adenosyl-L-homocysteine_C14H20N6O5S + 2-[3-carboxy-3-(methylammonio)propyl]-L-histidine_C11H18N4O4  (cytosol)
   Genes: COBRAProtein286
Subsystem: Diphtamide biosynthesis

1. itaconate-CoA ligase (ADP-forming), EC 6.2.1.5
   ATP_C10H16N5O13P3 + coenzyme A_C21H36N7O16P3S + itaconate_C5H6O4 ⇌ phosphate_H3O4P + ADP_C10H15N5O10P2 + itaconyl-CoA_C26H40N7O19P3S  (mitochondria)
   Genes: COBRAProtein457 and COBRAProtein458
Subsystem: C5-branched dibasic acid metabolism

1. methionine synthase, EC 2.1.1.13
   5-methyltetrahydrofolate_C20H25N7O6 + L-homocysteine_C4H9NO2S → H+_p+1 + L-methionine_C5H11NO2S + THF_C19H23N7O6  (cytosol)
   Genes: COBRAProtein64
Subsystem: Cysteine and methionine metabolism, one carbon pool by folate

1. sedoheptulose 1,7-bisphosphate D-glyceraldehyde-3-phosphate-lyase, EC 4.1.2.13
   sedoheptulose 1,7-bisphosphate_C7H16O13P2 ⇌ D-erythrose 4-phosphate_C4H9O7P + dihydroxyacetone phosphate_C3H5O6P  (cytosol)
   Genes: COBRAProtein267
Subsystem: Carbon metabolism

1. taurine dioxygenase, EC 1.14.11.17
   2-oxoglutarate_C5H6O5 + oxygen_O2 + taurine_C2H7NO3S → H+_p+1 + carbon dioxide_CO2 + succinate_C4H6O4 + sulphite_H2O3S + aminoacetaldehyde_C2H6NO  (cytosol)
   Genes: COBRAProtein638
Subsystem: Taurine and hypotaurine metabolism

1. trans-pentaprenyltranstransferase, EC 2.5.1.-
   isopentenyl diphosphate_C5H12O7P2 + pentaprenyl diphosphate_C25H44O7P2 → diphosphate_H4O7P2 + hexaprenyl diphosphate_C30H52O7P2  (mitochondria)
   Genes: COBRAProtein644
Subsystem: Polyprenyl biosynthesis

1. V-ATPase, Golgi
   H+_p+1 [cytosol] + H2O_H2O [cytosol] + ATP_C10H16N5O13P3 [cytosol] → phosphate_H3O4P [cytosol] + ADP_C10H15N5O10P2 [cytosol] + 2 H+_p+1 [golgi apparatus]
   Genes: (COBRAProtein664 and COBRAProtein668 and COBRAProtein665 and COBRAProtein666 and COBRAProtein663 and COBRAProtein673 and COBRAProtein669 and COBRAProtein675 and COBRAProtein674 and COBRAProtein671 and COBRAProtein670 and COBRAProtein667) or (COBRAProtein676 and COBRAProtein672)
2. V-ATPase, vacuole
   H+_p+1 [cytosol] + H2O_H2O [cytosol] + ATP_C10H16N5O13P3 [cytosol] → phosphate_H3O4P [cytosol] + ADP_C10H15N5O10P2 [cytosol] + 2 H+_p+1 [vacuolar]
   Genes: (COBRAProtein664 and COBRAProtein668 and COBRAProtein665 and COBRAProtein666 and COBRAProtein663 and COBRAProtein673 and COBRAProtein669 and COBRAProtein675 and COBRAProtein674 and COBRAProtein671 and COBRAProtein670 and COBRAProtein667) or (COBRAProtein676 and COBRAProtein672) Closed in the default model.
Subsystem: ATPase

1. palmitoyl-CoA desaturase (n-C16:0CoA - n-C16:1CoA), ER membrane, EC 1.14.19.1
   H+_p+1 + palmitoyl-CoA_C37H66N7O17P3S + oxygen_O2 + NADH_C21H29N7O14P2 → palmitoleoyl-CoA_C37H64N7O17P3S + 2 H2O_H2O + NAD_C21H27N7O14P2  (ER-membrane)
   Genes: COBRAProtein885
2. stearoyl-CoA desaturase (n-C18:0CoA - n-C18:1CoA), ER membrane, EC 1.14.19.1
   H+_p+1 + stearoyl-CoA_C39H70N7O17P3S + oxygen_O2 + NADH_C21H29N7O14P2 → oleoyl-CoA_C39H68N7O17P3S + 2 H2O_H2O + NAD_C21H27N7O14P2  (ER-membrane)
   Genes: COBRAProtein885
Subsystem: Fatty acid desaturation

1. 1-phosphatidyl-1D-myo-inositol transport, ER membrane-nucleus
   1-phosphatidyl-1D-myo-inositol [ER-membrane] ⇌ 1-phosphatidyl-1D-myo-inositol [nucleus]
Subsystem: Transport, ER membrane to nucleus

1. Salicin 6-phosphate glucohydrolase
   H2O_H2O + Salicin-6-phosphate → D-glucose 6-phosphate_C6H13O9P + Salicyl alcohol  (cytosol)
Subsystem: Carbohydrate metabolism

1. L-histidine transport
   L-histidine_C6H9N3O2 [cytosol] → L-histidine [vacuolar]
   Genes: COBRAProtein994 or COBRAProtein993 or COBRAProtein802
2. L-lysine transport
   L-lysine_C6H14N2O2 [cytosol] → L-lysine [vacuolar]
   Genes: COBRAProtein994 or COBRAProtein993 or COBRAProtein802
Subsystem: Transport, vacuolar

1. UDP-N-acetyl-alpha-D-glucosamine transport
   UDP-N-acetyl-D-glucosamine [endoplasmic reticulum] ⇌ UDP-N-acetyl-D-glucosamine [cytosol]
Subsystem: Transport, Endoplasmic reticulum

1. iron (II) transport
   iron_Fe [extracellular space] → iron_Fe [cytosol]
   Genes: COBRAProtein1040
2. Decanedioate extracellular transport
   Decanedioate [cytosol] → Decanedioate [extracellular space]
Subsystem: Transport, Extracellular

1. nitrilase
   2 H2O_H2O + Indole 3 acetonitrile → ammonium_H3N + indole-3-acetate_C10H9NO2  (cytosol)
   Genes: COBRAProtein1051 or COBRAProtein1052
Subsystem: Nitrogen Metabolism

1. nitrilase
   2 H2O_H2O + alpha_Aminopropiononitrile → ammonium_H3N + L-alanine_C3H7NO2  (cytosol)
   Genes: COBRAProtein1051 or COBRAProtein1052
2. nitrilase
   2 H2O_H2O + gamma Amino gamma cyanobutanoate → ammonium_H3N + L-glutamate_C5H9NO4  (cytosol)
   Genes: COBRAProtein1051 or COBRAProtein1052
Subsystem: Other Amino Acid Metabolism

1. 2 Octaprenyl 6 hydroxyphenol nuclear transport
   2 Octaprenyl 6 hydroxyphenol 5 repeating units [cytosol] ⇌ 2 Octaprenyl 6 hydroxyphenol 5 repeating units [nucleus]
Subsystem: Transport Nuclear

1. amidase
   H2O_H2O + 2_Phenylacetamide → ammonium_H3N + Phenylacetic_acid  (cytosol)
   Genes: COBRAProtein165
2. amidase
   H2O_H2O + Indole 3 acetamide → ammonium_H3N + indole-3-acetate_C10H9NO2  (cytosol)
   Genes: COBRAProtein165
Subsystem: Tyrosine Tryptophan and Phenylalanine Metabolism

1. Dodecanedioate peroxisomal transport
   Dodecanedioate [cytosol] → Dodecanedioate [extracellular space]
2. Hexadecanedioate peroxisomal transport
   Hexadecanedioate [cytosol] → Hexadecanedioate [extracellular space]
Subsystem: Transport, Peroxisomal

1. acetyl CoA synthetase
   coenzyme A_C21H36N7O16P3S + ATP_C10H16N5O13P3 + Acetate → acetyl-CoA_C23H38N7O17P3S + AMP_C10H14N5O7P + diphosphate_H4O7P2  (peroxisomal)
   Genes: COBRAProtein88
Subsystem: Pyruvate Metabolism

1. D-Limonene synthase
   geranyl diphosphate_C10H20O7P2 → D-Limonene  (cytosol)
Subsystem: D-Limonene synthase

1. D-Limonene transport
   D-Limonene [cytosol] ⇌ D-Limonene [extracellular space]
2. 3-dehydroshikimate transport
   3-dehydroshikimate_C7H8O5 [cytosol] ⇌ 3-dehydroshikimate [extracellular space]
Subsystem: Transport